Lactobacillus acidipiscis strain ACA-DC 1533 (Tjmoutinho/Lactobacillus): Valine, leucine and isoleucine degradation
Organism: Ligilactobacillus acidipiscis
7 reactions and 4 genes.
The model file names no subsystems; reactions are grouped by the subsystem or pathway that their identifiers have in BiGG, VMH, KEGG or MetaCyc, so a group may be only a fragment of its pathway.

- NAD + 2-methyl-3-hydroxy-butyryl-CoA ⇌ NADH + H+ + 2-Methylacetoacetyl-CoA in the cytosol. (2S,3S)-3-hydroxy-2-methylbutanoyl-CoA:NAD+ oxidoreductase (EC 1.1.1.178, 1.1.1.35), encoded by 89059_._5_._peg_._2415 or 89059_._5_._peg_._2415.
- Acetyl-CoA + Propionyl-CoA ⇌ CoA + 2-Methylacetoacetyl-CoA in the cytosol. acetyl-CoA:propanoyl-CoA 2-C-acetyltransferase (EC 2.3.1.16, 2.3.1.9), encoded by 89059_._5_._peg_._108.
- 2-Oxoglutarate + L-Isoleucine ⇌ L-Glutamate + 3MOP in the cytosol. L-Isoleucine:2-oxoglutarate aminotransferase (EC 2.6.1.42), encoded by 89059_._5_._peg_._309.
- 2-Oxoglutarate + L-Valine ⇌ L-Glutamate + 3-Methyl-2-oxobutanoate in the cytosol. L-Valine:2-oxoglutarate aminotransferase (EC 2.6.1.42, 2.6.1.6), encoded by 89059_._5_._peg_._309.
- 2-Oxoglutarate + L-Leucine ⇌ L-Glutamate + 4MOP in the cytosol. L-Leucine:2-oxoglutarate aminotransferase (EC 2.6.1.42, 2.6.1.6, 2.6.1.67), encoded by 89059_._5_._peg_._309.
- H2O + Methacrylyl-CoA ⇌ (S)-3-Hydroxyisobutyryl-CoA in the cytosol. (S)-3-Hydroxyisobutyryl-CoA hydro-lyase (EC 4.2.1.17), encoded by 89059_._5_._peg_._111.
- 2-methyl-3-hydroxy-butyryl-CoA ⇌ H2O + Tiglyl-CoA in the cytosol. (2S,3S)-3-Hydroxy-2-methylbutanoyl-CoA hydro-liase (EC 4.2.1.17), encoded by 89059_._5_._peg_._111.

Genes: 89059_._5_._peg_._2415, 89059_._5_._peg_._309, 89059_._5_._peg_._111, 89059_._5_._peg_._108